EMBL GEMs Rothia mucilaginosa DY 18: Transport, Outer Membrane
Organism: Rothia mucilaginosa DY 18
4 reactions.
The model file names no subsystems; reactions are grouped by the subsystem or pathway that their identifiers have in BiGG, VMH, KEGG or MetaCyc, so a group may be only a fragment of its pathway.

1. 4-hydroxyphenylacetate transport via diffusion (extracellular to periplasm)
   4-Hydroxyphenylacetate [extracellular space] ⇌ 4-Hydroxyphenylacetate [periplasm]

2. Protoheme transport irreversible out via diffusion (periplasm to extracellular)
   Protoheme [periplasm] → Protoheme [extracellular space]

3. Salmochelin S4 Fe III transport via ton system extracellular
   H+ [periplasm] + Salmochelin-S4-Fe-III [extracellular space] → H+ [cytosol] + Salmochelin-S4-Fe-III [periplasm]

4. Tetradecenoate transport via facilitated irreversible diffusion (extracellular to periplasm)
   Tetradecenoate (n-C14:1) [extracellular space] → Tetradecenoate (n-C14:1) [periplasm]